Fatty acid elongation in Kineococcus radiotolerans (strain ATCC BAA-149 / DSM 14245 / SRS30216)
Subsystem of Path2Models BMID000000140563, a genome-scale metabolic model of Kineococcus radiotolerans (strain ATCC BAA-149 / DSM 14245 / SRS30216). It holds 14 reactions and 8 genes.
The model assigns no subsystems; reactions are grouped by the KEGG pathway of their KEGG reaction, so a group may be only a fragment of its pathway. Arrows are two-way because the pipeline did not curate directions.

- CoA + 3-oxohexanoyl-CoA <-> acetyl-CoA(4-) + butanoyl-CoA in the intracellular. butanoyl-CoA:acetyl-CoA C-butanoyltransferase (EC 2.3.1.155, 2.3.1.16, 2.3.1.9), encoded by Krad_4028 or Krad_3502.
- CoA + 3-oxooctanoyl-CoA <-> acetyl-CoA(4-) + hexanoyl-CoA in the intracellular. Hexanoyl-CoA:acetyl-CoA C-acyltransferase (EC 2.3.1.155, 2.3.1.16, 2.3.1.9), encoded by Krad_3502.
- CoA + 3-oxodecanoyl-CoA <-> acetyl-CoA(4-) + octanoyl-CoA(4-) in the intracellular. Octanoyl-CoA:acetyl-CoA C-acyltransferase (EC 2.3.1.155, 2.3.1.16, 2.3.1.9), encoded by Krad_3502.
- CoA + 3-oxolauroyl-CoA <-> acetyl-CoA(4-) + decanoyl-CoA in the intracellular. Decanoyl-CoA:acetyl-CoA C-acyltransferase (EC 2.3.1.155, 2.3.1.16, 2.3.1.9), encoded by Krad_3502.
- CoA + 3-oxotetradecanoyl-CoA <-> acetyl-CoA(4-) + lauroyl-CoA(4-) in the intracellular. Lauroyl-CoA:acetyl-CoA C-acyltransferase (EC 2.3.1.155, 2.3.1.16, 2.3.1.9), encoded by Krad_3502.
- CoA + 3-oxopalmitoyl-CoA(4-) <-> acetyl-CoA(4-) + myristoyl-CoA(4-) in the intracellular. myristoyl-CoA:acetylCoA C-myristoyltransferase (EC 2.3.1.155, 2.3.1.16, 2.3.1.9), encoded by Krad_3502.
- H(+) + NADPH + trans-tetradec-2-enoyl-CoA <-> myristoyl-CoA(4-) + NADP(+) in the intracellular. trans-Tetradec-2-enoyl-CoA reductase (EC 1.3.1.38, 1.3.1.8), encoded by Krad_4030.
- H(+) + (E)-hexadec-2-enoyl-CoA + NADPH <-> NADP(+) + palmitoyl-CoA in the intracellular. hexadecanoyl-CoA:NADP+ trans-2-oxidoreductase (EC 1.3.1.38, 1.3.1.8), encoded by Krad_4030.
- H(+) + NADPH + trans-dodec-2-enoyl-CoA(4-) <-> lauroyl-CoA(4-) + NADP(+) in the intracellular. trans-Dodec-2-enoyl-CoA reductase (EC 1.3.1.38, 1.3.1.8), encoded by Krad_4030.
- H(+) + trans-dec-2-enoyl-CoA + NADPH <-> decanoyl-CoA + NADP(+) in the intracellular. trans-Dec-2-enoyl-CoA reductase (EC 1.3.1.38, 1.3.1.8), encoded by Krad_4030.
- H(+) + NADPH + trans-oct-2-enoyl-CoA <-> octanoyl-CoA(4-) + NADP(+) in the intracellular. trans-Oct-2-enoyl-CoA reductase (EC 1.3.1.38, 1.3.1.8), encoded by Krad_4030.
- H(+) + NADPH + trans-hex-2-enoyl-CoA <-> NADP(+) + hexanoyl-CoA in the intracellular. trans-Hex-2-enoyl-CoA reductase (EC 1.3.1.38, 1.3.1.8), encoded by Krad_4030.
- H2O + palmitoyl-CoA <-> H(+) + palmitate + CoA in the intracellular. Palmitoyl-CoA hydrolase (EC 3.1.2.2, 3.1.2.22), encoded by Krad_3540 or Krad_3241 or Krad_3506 or MetaCyc_GI4N_3244_MONOMER.
- H2O + trans-dec-2-enoyl-CoA <-> (S)-3-hydroxydecanoyl-CoA in the intracellular. (S)-Hydroxydecanoyl-CoA hydro-lyase (EC 4.2.1.17, 4.2.1.74), encoded by MetaCyc_GI4N_4191_MONOMER.